A KEGG organism pathway
Organism: Enterobacter sp. LU1 (Prokaryotes > Bacteria > Enterobacteria > Enterobacter)
The steps and any description are KEGG's general ones. This genome's genes are matched to them by orthology.
Only part of this genome's gene assignments is listed here.

Reactions:
- L-Glutamate => L-Glutamyl 5-phosphate. ATP + L-Glutamate <=> ADP + L-Glutamyl 5-phosphate (R00239, EC 2.7.2.11). Catalysed by glutamate 5-kinase: proB (FZF21_05620).
- L-Glutamyl 5-phosphate => L-Glutamate 5-semialdehyde. L-Glutamate 5-semialdehyde + Orthophosphate + NADP+ <=> L-Glutamyl 5-phosphate + NADPH + H+ (R03313, EC 1.2.1.41). Catalysed by glutamate-5-semialdehyde dehydrogenase: proA (FZF21_05615).

This pathway is Carbapenem biosynthesis - Enterobacter sp. LU1.
KEGG pathway entl00332
Class: Metabolism > Biosynthesis of other secondary metabolites

Carbapenems are broad-spectrum beta-lactam antibiotics, which are often considered as the antibiotics of last resort. A naturally occurring carbapenem, thienamycin, was first discovered in Streptomyces cattleya. This diagram shows how a simple carbapenem, carbapenem-3-carboxylate, is synthesized from malonyl-CoA and pyrroline-5-carboxylate. For structurally complex carbapenems, such as thienamycin, olivanic acid, epi-thienamycin and carbapenems of the OA-6129 group, uncertainty remains about the mechanism and timing for the inversion of the C-5 carbapenam bridgehead, the desaturation of the C-2/C-3 bond and the attachment of the C-2 and C-6 side chains.
